GCA_000165735.1 (dienerlab/2026_strain_course): NAD de novo biosynthesis I (from aspartate)
Organism: an organism or community that the file does not name
5 reactions and 2 genes.

1. deamido-NAD+:ammonia ligase (AMP-forming) (rxn00138_c0), EC 6.3.5.1
   ATP + NH3 + Deamido-NAD => PPi + 2 H+ + NAD + AMP  (cytosol)
   Genes: GL538208_1_480
   KEGG R00189; MetaNetX MNXR101897

2. Deamido-NAD+:L-glutamine amido-ligase (AMP-forming) (rxn00190_c0), EC 6.3.5.1
   H2O + ATP + Deamido-NAD + L-Glutamine => PPi + 2 H+ + NAD + AMP + L-Glutamate  (cytosol)
   Genes: GL538208_1_480
   KEGG R00257; MetaNetX MNXR97678

3. L-Aspartic acid:oxygen oxidoreductase (deaminating) (rxn00262_c0), EC 1.4.3.16
   H2O + O2 + L-Aspartate => NH3 + Oxaloacetate + H2O2  (cytosol)
   Genes: GL538184_1_20
   KEGG R00357; MetaNetX MNXR96088

4. L-aspartate:oxygen oxidoreductase (rxn00338_c0), EC 1.4.3.16
   O2 + L-Aspartate => H+ + H2O2 + Iminoaspartate  (cytosol)
   Genes: GL538184_1_20
   KEGG R00481; MetaNetX MNXR96094

5. L-aspartate : fumarate oxidoreductase (deaminating) (rxn08168_c0), EC 1.4.3.16
   L-Aspartate + Fumarate => H+ + Succinate + Iminoaspartate  (cytosol)
   Genes: GL538184_1_20

Genes: GL538208_1_480, GL538184_1_20